One subsystem of AGORA2 Bacteroides fragilis CL07T12C05, a genome-scale metabolic model of Bacteroides fragilis CL07T12C05, version 2.01: 3 reactions and 3 genes.

- 2,6-Dihydroxypseudooxynicotine + H2O <=> 2,6-Dihydroxypyridine + 4-Methylaminobutyrate + H+ in the cytosol. 2,6-dihydroxypseudooxynicotine hydrolase, encoded by HMPREF1056_RS09120.
- 2,3-Dimethylmalate <=> Propionate + Pyruvate in the cytosol. 2,3-Dimethylmalate pyruvate-lyase, encoded by WP_005795543.1.
- Methylitaconate <=> 2,3-Dimethylmaleate in the cytosol. Methylitaconate delta2-delta3-isomerase, encoded by WP_005795336.1.

Subsystem: Nicotine degradation